L-isoleucine biosynthesis IV in an organism or community that the file does not name
Subsystem of GCA_900106755.1 (dienerlab/2026_strain_course), a genome-scale metabolic model of an organism or community that the file does not name. It holds 18 reactions and 5 genes.

- ATP + CoA + Propionate -> H+ + AMP + PPi + Propionyl-CoA in the cytosol. Propanoate:CoA ligase (AMP-forming) (EC 6.2.1.17), encoded by FNNN01000042_1_7. KEGG R00925; MetaNetX MNXR106753.
- 2-Oxoglutarate + L-Leucine <-> L-Glutamate + 4MOP in the cytosol. L-Leucine:2-oxoglutarate aminotransferase (EC 2.6.1.42), encoded by FNNN01000001_1_297. KEGG R01090; MetaNetX MNXR96229.
- 2-Oxoglutarate + L-Valine <-> L-Glutamate + 3-Methyl-2-oxobutanoate in the cytosol. L-Valine:2-oxoglutarate aminotransferase (EC 2.6.1.42), encoded by FNNN01000001_1_297. KEGG R01214; MetaNetX MNXR96230.
- 2-Oxoglutarate + L-Isoleucine <-> L-Glutamate + 3MOP in the cytosol. L-Isoleucine:2-oxoglutarate aminotransferase (EC 2.6.1.42), encoded by FNNN01000001_1_297. KEGG R02199; MetaNetX MNXR96228.
- 2,3-Dihydroxy-isovalerate -> H2O + 3-Methyl-2-oxobutanoate in the cytosol. 2,3-Dihydroxy-3-methylbutanoate hydro-lyase (EC 4.2.1.9), encoded by FNNN01000026_1_17. KEGG R01209; MetaNetX MNXR106867.
- ATP + Propionate -> PPi + Propionyladenylate in the cytosol. ATP:propanoate adenylyltransferase (EC 6.2.1.17), encoded by FNNN01000042_1_7. KEGG R01354; MetaNetX MNXR106947.
- CoA + Propionyladenylate -> H+ + AMP + Propionyl-CoA in the cytosol. Propionyladenylate:CoA propionyltransferase (EC 6.2.1.17), encoded by FNNN01000042_1_7. KEGG R00926; MetaNetX MNXR106754.
- (2R)-2,3-dihydroxy-3-methylbutanoate -> H2O + 3-Methyl-2-oxobutanoate in the cytosol. (R)-2,3-Dihydroxy-3-methylbutanoate hydro-lyase (EC 4.2.1.9), encoded by FNNN01000026_1_17.
- 2 Pyruvate + H+ -> CO2 + ALCTT in the cytosol. pyruvate:pyruvate acetaldehydetransferase (decarboxylating) (EC 2.2.1.6), encoded by FNNN01000004_1_155 or FNNN01000026_1_16. KEGG R00006; MetaNetX MNXR106335.
- ALCTT + TPP <-> Pyruvate + 2-Hydroxyethyl-ThPP in the cytosol. 2-Acetolactate pyruvate-lyase (carboxylating) (EC 2.2.1.6), encoded by FNNN01000004_1_155 or FNNN01000026_1_16. KEGG R03050; MetaNetX MNXR107912.
- Pyruvate + H+ + TPP -> CO2 + 2-Hydroxyethyl-ThPP in the cytosol. pyruvate:thiamin diphosphate acetaldehydetransferase (decarboxylating) (EC 2.2.1.6), encoded by FNNN01000004_1_155 or FNNN01000026_1_16. KEGG R00014; MetaNetX MNXR102428.
- 2-Hydroxyethyl-ThPP + 2-Oxobutyrate <-> TPP + 2-Aceto-2-hydroxybutanoate in the cytosol. (S)-2-Aceto-2-hydroxybutanoate pyruvate-lyase (carboxylating) (EC 2.2.1.6), encoded by FNNN01000004_1_155 or FNNN01000026_1_16.
- TPP + (2S)-2-hydroxy-2-methyl-3-oxobutanoate <-> Pyruvate + 2-Hydroxyethyl-ThPP in the cytosol. (S)-2-Acetolactate pyruvate-lyase (carboxylating) (EC 2.2.1.6), encoded by FNNN01000004_1_155 or FNNN01000026_1_16.
- Pyruvate + H+ + 2-Oxobutyrate -> CO2 + 2-Aceto-2-hydroxybutanoate in the cytosol. pyruvate:2-oxobutanoate acetaldehydetransferase (decarboxylating) (EC 2.2.1.6), encoded by FNNN01000004_1_155 or FNNN01000026_1_16.
- H+ + NADPH + 2-Aceto-2-hydroxybutanoate <-> NADP + 2,3-Dihydroxy-3-methylvalerate in the cytosol. ketol-acid reductoisomerase (2-Acetolactate) (EC 1.1.1.383), no gene assigned.
- 2,3-Dihydroxy-3-methylvalerate -> H2O + 3MOP in the cytosol. (R)-2,3-Dihydroxy-3-methylpentanoate hydro-lyase (EC 4.2.1.9), encoded by FNNN01000026_1_17.
- 2,3-Dihydroxy-3-methylvalerate -> H2O + (R)-2-Oxo-3-methylpentanoate in the cytosol. dihydroxy-acid dehydratase (2,3-dihydroxy-3-methylpentanoate) (EC 4.2.1.9), encoded by FNNN01000026_1_17.
- 2 Pyruvate + H+ -> CO2 + (2S)-2-hydroxy-2-methyl-3-oxobutanoate in the cytosol. pyruvate:pyruvate acetaldehydetransferase (decarboxylating) (EC 2.2.1.6), encoded by FNNN01000004_1_155 or FNNN01000026_1_16.

Genes: FNNN01000004_1_155, FNNN01000026_1_16, FNNN01000042_1_7, FNNN01000001_1_297, FNNN01000026_1_17